Path2Models BMID000000142121: Fatty acid elongation
Organism: Bacillus subtilis XF-1
14 reactions and 6 genes.
The model assigns no subsystems; reactions are grouped by the KEGG pathway of their KEGG reaction, so a group may be only a fragment of its pathway. Arrows are two-way because the pipeline did not curate directions.

reaction | equation | compartment | EC | gene rule | PMID
MNXR343_i: butanoyl-CoA:acetyl-CoA C-butanoyltransferase | CoA + 3-oxohexanoyl-CoA <=> acetyl-CoA(4-) + butanoyl-CoA | intracellular | 2.3.1.155, 2.3.1.16, 2.3.1.9 | C663_1059 or C663_2298 | -
MNXR2901_i: (S)-hydroxyhexanoyl-CoA:NAD+ oxidoreductase | H(+) + NADH(2-) + 3-oxohexanoyl-CoA <=> (S)-3-hydroxyhexanoyl-CoA + NAD(+) | intracellular | 1.1.1.211, 1.1.1.35 | C663_3145 | -
MNXR1866_i: (S)-Hydroxyhexanoyl-CoA hydro-lyase | H2O + trans-hex-2-enoyl-CoA <=> (S)-3-hydroxyhexanoyl-CoA | intracellular | 4.2.1.-, 4.2.1.17, 4.2.1.74 | C663_2699 | -
MNXR2902_i: (S)-hydroxyoctanoyl-CoA:NAD+ oxidoreductase | H(+) + NADH(2-) + 3-oxooctanoyl-CoA <=> (S)-3-hydroxyoctanoyl-CoA + NAD(+) | intracellular | 1.1.1.211, 1.1.1.35 | C663_3145 | -
MNXR1867_i: (S)-Hydroxyoctanoyl-CoA hydro-lyase | H2O + trans-oct-2-enoyl-CoA <=> (S)-3-hydroxyoctanoyl-CoA | intracellular | 4.2.1.17, 4.2.1.74 | C663_2699 | -
MNXR2903_i: (S)-hydroxydecanoyl-CoA:NAD+ oxidoreductase | H(+) + NADH(2-) + 3-oxodecanoyl-CoA <=> (S)-3-hydroxydecanoyl-CoA + NAD(+) | intracellular | 1.1.1.211, 1.1.1.35 | C663_3145 | -
MNXR1868_i: (S)-Hydroxydecanoyl-CoA hydro-lyase | H2O + trans-dec-2-enoyl-CoA <=> (S)-3-hydroxydecanoyl-CoA | intracellular | 4.2.1.17, 4.2.1.74 | C663_2699 | -
MNXR2904_i: (S)-3-hydroxydodecanoyl-CoA:NAD+ oxidoreductase | H(+) + NADH(2-) + 3-oxolauroyl-CoA <=> (S)-3-hydroxylauroyl-CoA + NAD(+) | intracellular | 1.1.1.211, 1.1.1.35 | C663_3145 | -
MNXR1869_i: (S)-3-Hydroxydodecanoyl-CoA hydro-lyase | H2O + trans-dodec-2-enoyl-CoA(4-) <=> (S)-3-hydroxylauroyl-CoA | intracellular | 4.2.1.17, 4.2.1.74 | C663_2699 | -
MNXR2905_i: (S)-3-Hydroxytetradecanoyl-CoA:NAD+ oxidoreductase | H(+) + NADH(2-) + 3-oxotetradecanoyl-CoA <=> (S)-3-hydroxytetradecanoyl-CoA + NAD(+) | intracellular | 1.1.1.211, 1.1.1.35 | C663_3145 | -
MNXR1870_i: (S)-3-Hydroxytetradecanoyl-CoA hydro-lyase | H2O + trans-tetradec-2-enoyl-CoA <=> (S)-3-hydroxytetradecanoyl-CoA | intracellular | 4.2.1.17, 4.2.1.74 | C663_2699 | -
MNXR2906_i: (S)-3-Hydroxyhexadecanoyl-CoA:NAD+ oxidoreductase | H(+) + NADH(2-) + 3-oxopalmitoyl-CoA(4-) <=> NAD(+) + (S)-3-hydroxypalmitoyl-CoA | intracellular | 1.1.1.211, 1.1.1.35 | C663_3145 | -
MNXR1871_i: (S)-3-Hydroxyhexadecanoyl-CoA hydro-lyase | H2O + (E)-hexadec-2-enoyl-CoA <=> (S)-3-hydroxypalmitoyl-CoA | intracellular | 4.2.1.17, 4.2.1.74 | C663_2699 | -
MNXR1988_i: Palmitoyl-CoA hydrolase | H2O + palmitoyl-CoA <=> H(+) + palmitate + CoA | intracellular | 3.1.2.2, 3.1.2.22 | C663_1051 or C663_2701 | -

Genes: C663_1059, C663_2298, C663_3145, C663_2699, C663_1051, C663_2701